One subsystem of 867 (emmaatlls/git_repository_emma), a genome-scale metabolic model of an organism or community that the file does not name: 16 reactions and 21 genes.
The model file names no subsystems; reactions are grouped by the subsystem or pathway that their identifiers have in BiGG, VMH, KEGG or MetaCyc, so a group may be only a fragment of its pathway.

1. Aspartate kinase, EC 2.7.2.4
   L-Aspartate + ATP ⇌ 4-Phospho-L-aspartate + ADP  (cytosol)
   Genes: NKCLLO_00128 or NKCLLO_02558

2. Aspartate-semialdehyde dehydrogenase, EC 1.2.1.11
   L-Aspartate 4-semialdehyde + Nicotinamide adenine dinucleotide phosphate + Phosphate ⇌ 4-Phospho-L-aspartate + H+ + Nicotinamide adenine dinucleotide phosphate - reduced  (cytosol)
   Genes: NKCLLO_03271

3. L-allo-threonine dehydrogenase, EC 1.1.1.381
   L-Allo-threonine + Nicotinamide adenine dinucleotide phosphate ⇌ L-2-Amino-3-oxobutanoate + H+ + Nicotinamide adenine dinucleotide phosphate - reduced  (cytosol)
   Genes: NKCLLO_02699 or NKCLLO_03990 or NKCLLO_04512

4. Homoserine dehydrogenase (NADPH), EC 1.1.1.3
   L-Homoserine + Nicotinamide adenine dinucleotide phosphate ⇌ L-Aspartate 4-semialdehyde + H+ + Nicotinamide adenine dinucleotide phosphate - reduced  (cytosol)
   Genes: NKCLLO_00128

5. Dihydrodipicolinate synthase
   L-Aspartate 4-semialdehyde + Pyruvate → 2,3-Dihydrodipicolinate + 2 H2O + H+  (cytosol)
   Genes: NKCLLO_01534 or NKCLLO_04222

6. Dihydrodipicolinate reductase (NADPH), EC 1.3.1.26
   2,3-Dihydrodipicolinate + H+ + Nicotinamide adenine dinucleotide phosphate - reduced → Nicotinamide adenine dinucleotide phosphate + 2,3,4,5-Tetrahydrodipicolinate  (cytosol)
   Genes: NKCLLO_00064 or NKCLLO_02142

7. Tetrahydrodipicolinate succinylase, EC 2.3.1.117
   H2O + Succinyl-CoA + 2,3,4,5-Tetrahydrodipicolinate → Coenzyme A + N-Succinyl-2-L-amino-6-oxoheptanedioate  (cytosol)
   Genes: NKCLLO_01824 or NKCLLO_04373

8. Succinyldiaminopimelate transaminase, EC 2.6.1.17
   2-Oxoglutarate + N-Succinyl-LL-2,6-diaminoheptanedioate ⇌ L-Glutamate + N-Succinyl-2-L-amino-6-oxoheptanedioate  (cytosol)
   Genes: NKCLLO_02537

9. Homoserine kinase, EC 2.7.1.39
   ATP + L-Homoserine → ADP + H+ + O-Phospho-L-homoserine  (cytosol)
   Genes: NKCLLO_00127

10. Threonine synthase, EC 4.2.3.1
   H2O + O-Phospho-L-homoserine → Phosphate + L-Threonine  (cytosol)
   Genes: NKCLLO_00126

11. Threonine aldolase, EC 4.1.2.48, 4.1.2.5
   L-Threonine → Acetaldehyde + Glycine  (cytosol)
   Genes: NKCLLO_00294 or NKCLLO_04407

12. Succinyl-diaminopimelate desuccinylase, EC 3.5.1.18
   H2O + N-Succinyl-LL-2,6-diaminoheptanedioate → LL-2,6-Diaminoheptanedioate + Succinate  (cytosol)

13. Diaminopimelate epimerase, EC 5.1.1.7
   LL-2,6-Diaminoheptanedioate ⇌ Meso-2,6-Diaminoheptanedioate  (cytosol)
   Genes: NKCLLO_01922

14. Diaminopimelate decarboxylase, EC 4.1.1.20
   Meso-2,6-Diaminoheptanedioate + H+ → CO2 + L-Lysine  (cytosol)
   Genes: NKCLLO_00307 or NKCLLO_04035

15. Lysine decarboxylase, EC 4.1.1.18
   H+ + L-Lysine → 1,5-Diaminopentane + CO2  (cytosol)
   Genes: NKCLLO_01147

16. L-allo-Threonine Aldolase
   L-Allo-threonine → Acetaldehyde + Glycine  (cytosol)
   Genes: NKCLLO_00294 or NKCLLO_04407

Genes: NKCLLO_03271, NKCLLO_00128, NKCLLO_02558, NKCLLO_02699, NKCLLO_03990, NKCLLO_04512, NKCLLO_00307, NKCLLO_04035, NKCLLO_01922, NKCLLO_00064, NKCLLO_02142, NKCLLO_01534, NKCLLO_04222, NKCLLO_00127, NKCLLO_01147, NKCLLO_02537, NKCLLO_01824, NKCLLO_04373, NKCLLO_00294, NKCLLO_04407, NKCLLO_00126

Subsystem: Threonine and Lysine Metabolism